SRR22360819_bin.20 (ParkinsonLab/Chicken_microbiome): adenosine deoxyribonucleotides de novo biosynthesis
Organism: an organism or community that the file does not name
12 reactions and 1 gene.

- ATP + 2'-Deoxy-5-hydroxymethylcytidine-5'-diphosphate <-> ADP + 2'-Deoxy-5-hydroxymethylcytidine-5'-triphosphate in the cytosol. ATP:2'-deoxy-5-hydroxymethylcytidine-5'-diphosphate phosphotransferase (EC 2.7.4.6), encoded by k141_40544_1358_1996.
- ATP + UDP <-> ADP + UTP in the cytosol. ATP:UDP phosphotransferase (EC 2.7.4.6), encoded by k141_40544_1358_1996.
- ATP + GDP <-> ADP + GTP in the cytosol. ATP:GDP phosphotransferase (EC 2.7.4.6), encoded by k141_40544_1358_1996.
- ATP + NDP <-> ADP + NTP in the cytosol. ATP:nucleoside-diphosphate phosphotransferase (EC 2.7.4.6), encoded by k141_40544_1358_1996.
- ATP + CDP <-> ADP + CTP in the cytosol. ATP:CDP phosphotransferase (EC 2.7.4.6), encoded by k141_40544_1358_1996.
- ATP + IDP <-> ADP + ITP in the cytosol. ATP:IDP phosphotransferase (EC 2.7.4.6), encoded by k141_40544_1358_1996.
- ATP + dADP <-> ADP + dATP in the cytosol. ATP:dADP phosphotransferase (EC 2.7.4.6), encoded by k141_40544_1358_1996.
- ATP + dGDP <-> ADP + dGTP in the cytosol. ATP:dGDP phosphotransferase (EC 2.7.4.6), encoded by k141_40544_1358_1996.
- ATP + dTDP <-> ADP + TTP in the cytosol. ATP:dTDP phosphotransferase (EC 2.7.4.6), encoded by k141_40544_1358_1996.
- ATP + dCDP <-> ADP + dCTP in the cytosol. ATP:dCDP phosphotransferase (EC 2.7.4.6), encoded by k141_40544_1358_1996.
- ATP + dUDP <-> ADP + dUTP in the cytosol. ATP:dUDP phosphotransferase (EC 2.7.4.6), encoded by k141_40544_1358_1996.
- ATP + dIDP <-> ADP + dITP in the cytosol. ATP:dIDP phosphotransferase (EC 2.7.4.6), encoded by k141_40544_1358_1996.